Organism: Bos taurus
Category: Metabolic

Description:
A triglyceride (TG, triacylglycerol, TAG, or triacylglyceride) is an ester derived from glycerol and three fatty acids. Triglycerides are the main constituents of body fat in humans and other animals, as well as vegetable fat. They are also present in the blood to enable the bidirectional transference of adipose fat and blood glucose from the liver, and are a major component of human skin oils (Wikipedia). De novo biosynthesis of triglycerides is also known as the phosphatidic acid pathway, and it is mainly associated with the liver and adipose tissue. All membrane-localized enzymes are coloured dark green in the image. First, dihydroxyacetone phosphate (or glycerone phosphate) from glycolysis is used by the cytosolic enzyme glycerol-3-phosphate dehydrogenase [NAD(+)] to synthesize sn-glycerol 3-phosphate. Second, the mitochondrial outer membrane enzyme glycerol-3-phosphate acyltransferase esterifies an acyl-group to the sn-1 position of sn-glycerol 3-phosphate to form 1-acyl-sn-glycerol 3-phosphate (lysophosphatidic acid or LPA). The next three steps are localized to the endoplasmic reticulum membrane. The enzyme 1-acyl-sn-glycerol-3-phosphate acyltransferase converts LPA into phosphatidic acid (1,2-diacyl-sn-glycerol 3-phosphate) by esterifying an acyl-group to the sn-2 position of the glycerol backbone. Next, magnesium-dependent phosphatidate phosphatase catalyzes the conversion of phosphatidic acid into diacylglycerol. Last, the enzyme diacylglycerol O-acyltransferase synthesizes triacylglycerol from diacylglycerol and a fatty acyl-CoA.

Proteins:
Glycerol-3-phosphate dehydrogenase [NAD(+)], cytoplasmic (GPD1, Q5EA88); Dihydroxyacetone phosphate acyltransferase (GNPAT, A4IF87); Lipin 1 (LPIN1, E1BPE8); Diacylglycerol O-acyltransferase 1 (DGAT1, Q8MK44); 1-acyl-sn-glycerol-3-phosphate acyltransferase alpha (AGPAT1, Q95JH2)

Metabolites:
Coenzyme A; DG(10:0/10:0/0:0); Decanoyl-CoA; Dihydroxyacetone phosphate; Glycerol 3-phosphate; Heptadecanoyl-CoA; Hydrogen Ion; LPA(10:0/0:0); NAD; NADH; PA(10:0/10:0); Phosphate; TG(10:0/10:0/17:0); Water

Reactions and transport:
1. NADH + Dihydroxyacetone phosphate + Hydrogen Ion => NAD + Glycerol 3-phosphate; catalyst: Glycerol-3-phosphate dehydrogenase [NAD(+)], cytoplasmic (GPD1)
2. Decanoyl-CoA + Glycerol 3-phosphate => Coenzyme A + LPA(10:0/0:0); catalyst: Dihydroxyacetone phosphate acyltransferase (GNPAT)
3. Transport: LPA(10:0/0:0) [Mitochondrial Outer Membrane] => LPA(10:0/0:0) [Endoplasmic Reticulum Membrane]
4. LPA(10:0/0:0) + Decanoyl-CoA => Coenzyme A + PA(10:0/10:0); catalyst: 1-acyl-sn-glycerol-3-phosphate acyltransferase alpha (AGPAT1)
5. Water + PA(10:0/10:0) => DG(10:0/10:0/0:0) + Phosphate; catalyst: Lipin 1 (LPIN1)
6. DG(10:0/10:0/0:0) + Heptadecanoyl-CoA => Coenzyme A + TG(10:0/10:0/17:0); catalyst: Diacylglycerol O-acyltransferase 1 (DGAT1)

Linked pathways:
Glycolysis via Dihydroxyacetone phosphate

Pathway: De Novo Triacylglycerol Biosynthesis TG(10:0/10:0/17:0) (SMP0108472, PW109514)